L-isoleucine biosynthesis III in Edwardsiella ictaluri
Subsystem of Edwardsiella_ictaluri_Metacyc (JunGeng/Microbiota-D3), a genome-scale metabolic model of Edwardsiella ictaluri. It holds 4 reactions and 6 genes.

reaction | equation | compartment | EC | gene rule | PMID
branched-chain-amino-acid aminotransferase;isoleucine transaminase;L-isoleucine:2-oxoglutarate aminotransferase | 2-oxoglutarate + L-isoleucine ⇌ (S)-3-methyl-2-oxopentanoate + L-glutamate | system | 2.6.1.42 | DB741_RS00325 | -
(S)-2-aceto-2-hydroxybutanoate synthase;acetohydroxybutanoate synthase;pyruvate:2-oxobutanoate acetaldehydetransferase (decarboxylating) | 2-oxobutanoate + H+ + pyruvate → (S)-2-aceto-2-hydroxybutanoate + CO2 | system | 2.2.1.6 | ilvG or ilvI or WP_107775190.1 | -
(R)-2,3-dihydroxy-3-methylpentanoate isomeroreductase;(R)-2,3-dihydroxy-3-methylpentanoate:NADP+ oxidoreductase (isomerizing) | (S)-2-aceto-2-hydroxybutanoate + NADPH + H+ → (R)-2,3-dihydroxy-3-methylpentanoate + NADP+ | system | 1.1.1.86 | ilvC | -
2,3-dihydroxy-3-methylvalerate hydro-lyase;(R)-2,3-dihydroxy-3-methylpentanoate dehydratase;dihydroxy-acid dehydratase | (R)-2,3-dihydroxy-3-methylpentanoate → (S)-3-methyl-2-oxopentanoate + H2O | system | 4.2.1.9 | ilvD | -